Glycolysis / Gluconeogenesis in Homo sapiens
Subsystem of blankName (saracardoso/Metabolic_Models), a genome-scale metabolic model of Homo sapiens. It holds 40 reactions and 81 genes.

1. MAR03905, EC 1.1.1.1, 1.1.1.71
   ethanol + NAD+ -> acetaldehyde + H+ + NADH  (cytosol)
   Genes: ADHFE1 or ADH6 or PTGR3 or ADH1A or ADH7 or ADH1B or ADH5 or ADH4 or ADH1C
   Evidence: PMID 10868354, 12491384, 12818203, 14674758, 15289102, 15299346, 15327949, 15682493, 15713978
   Rhea 25291, 25290; KEGG R00754; MetaNetX MNXR95725 Closed in the default model.

2. MAR04283, EC 1.2.1.5
   acetaldehyde + H2O + NADP+ -> acetate + 2 H+ + NADPH  (cytosol)
   Genes: ALDH3B1 or ALDH3A1 or ALDH3B2 or ALDH1A3
   Evidence: PMID 16411662, 2060039, 7779080, 8155713, 8605195, 9228057
   Rhea 25299, 25298; KEGG R00711; MetaNetX MNXR95750 Closed in the default model.

3. MAR04097, EC 6.2.1.1
   acetate + ATP + CoA -> acetyl-CoA + AMP + PPi  (cytosol)
   Genes: ACSS2
   Evidence: PMID 10843999, 11150295, 2884217, 4737256, 5995
   Rhea 23177, 23176; KEGG R00235; MetaNetX MNXR95413 Closed in the default model.

4. MAR04133, EC 6.2.1.1
   acetate + ATP + H+ -> acetyl adenylate + PPi  (cytosol)
   Genes: ACSS2
   Evidence: PMID 10843999, 14086739, 238571, 2901103
   KEGG R00316; MetaNetX MNXR105307 Closed in the default model.

5. MAR04108, EC 6.2.1.1
   acetyl adenylate + CoA -> acetyl-CoA + AMP + H+  (cytosol)
   Genes: ACSS2
   Evidence: PMID 10843999, 14086739, 238571, 2901103
   KEGG R00236; MetaNetX MNXR105304 Closed in the default model.

6. MAR03907, EC 1.1.1.2
   ethanol + NADP+ -> acetaldehyde + H+ + NADPH  (cytosol)
   Genes: AKR1A1
   KEGG R00746; MetaNetX MNXR95726

7. MAR04137, EC 1.2.4.1, 2.3.1.12, 1.8.1.4, 1.2.1.51
   CoA + NAD+ + pyruvate -> acetyl-CoA + CO2 + NADH  (mitochondria)
   Genes: DLD and PDHX and (PDHA1 or PDHA2) and DLAT and PDHB
   Evidence: PMID 11079566, 2643922, 8548923, 2249846
   Rhea 28043, 28042; KEGG R00209; MetaNetX MNXR102425

8. MAR04281, EC 1.1.1.27
   H+ + NADH + pyruvate -> L-lactate + NAD+  (peroxisome)
   Genes: LDHB or LDHA or UEVLD or LDHC or LDHAL6A or LDHAL6B
   Evidence: PMID 12042361, 17045662, 7449128, 9927705
   KEGG R00703; MetaNetX MNXR101040 Closed in the default model.

9. MAR08357, EC 1.2.1.3
   acetaldehyde + H2O + NAD+ -> acetate + 2 H+ + NADH  (mitochondria)
   Genes: ALDH3A2 or ALDH2 or ALDH1B1 or ALDH9A1 or ALDH7A1
   Rhea 25295, 25294; KEGG R00710; MetaNetX MNXR106570, MNXR95749 Closed in the default model.

10. MAR04099, EC 6.2.1.1
   acetate + ATP + CoA -> acetyl-CoA + AMP + PPi  (mitochondria)
   Genes: ACSS3 or ACSS1
   Evidence: PMID 10843999, 11150295, 2884217, 4737256, 5995
   Rhea 23177, 23176; KEGG R00235; MetaNetX MNXR95413 Closed in the default model.

11. MAR04360, EC 1.2.1.49
   H2O + methylglyoxal + NADP+ -> 2 H+ + NADPH + pyruvate  (cytosol)
   Genes: PTGR3
   Evidence: PMID 20958, 4383524, 4391087, 6014, 7107625, 7107626, 7144586, 7763257, 7993370
   KEGG R00205; MetaNetX MNXR95787

12. MAR04388, EC 1.1.1.27
   H+ + NADH + pyruvate -> L-lactate + NAD+  (cytosol)
   Genes: LDHB or LDHA or UEVLD or LDHC or LDHAL6A or LDHAL6B
   Evidence: PMID 12042361, 17045662, 7449128, 9927705
   KEGG R00703; MetaNetX MNXR101040 Closed in the default model.

13. MAR04363, EC 4.2.1.11
   2-phospho-D-glycerate <-> H2O + PEP  (cytosol)
   Genes: ENO1 or ENO3 or ENO2
   Evidence: PMID 3536714, 7357031
   KEGG R00658; MetaNetX MNXR97932

14. MAR04358, EC 2.7.1.40
   ADP + H+ + PEP -> ATP + pyruvate  (cytosol)
   Genes: PKM or TMEM54 or PKLR or HCN3
   Evidence: PMID 1009117, 7154942
   Rhea 18159, 18157; KEGG R00200; MetaNetX MNXR103371 Closed in the default model.

15. MAR04365, EC 5.4.2.11
   2-phospho-D-glycerate -> 3-phospho-D-glycerate  (cytosol)
   Genes: PGAM2 or PGAM1 or BPGM or PGAM4
   Evidence: PMID 2840859, 6322090, 9688259
   KEGG R01518; MetaNetX MNXR102547 Closed in the default model.

16. MAR04368, EC 2.7.2.3
   1,3-bisphospho-D-glycerate + ADP <-> 3-phospho-D-glycerate + ATP  (cytosol)
   Genes: CRISP3 or PGK1 or MIA3 or PGK2
   Evidence: PMID 367367, 4203909
   KEGG R01512; MetaNetX MNXR102538

17. MAR04370, EC 3.6.1.7
   1,3-bisphospho-D-glycerate + H2O -> 3-phospho-D-glycerate + H+ + Pi  (cytosol)
   Genes: ACYP1 or ACYP2
   KEGG R01515; MetaNetX MNXR95410 Closed in the default model.

18. MAR04371, EC 5.4.2.1, 5.4.2.4
   1,3-bisphospho-D-glycerate -> 2,3-bisphospho-D-glycerate + H+  (cytosol)
   Genes: PGAM2 or PGAM1 or BPGM or PGAM4
   KEGG R01662; MetaNetX MNXR107112

19. MAR04372, EC 3.1.3.13
   2,3-bisphospho-D-glycerate + H2O -> 3-phospho-D-glycerate + Pi  (cytosol)
   Genes: BPGM
   KEGG R01516; MetaNetX MNXR107035

20. MAR04373, EC 1.2.1.12
   1,3-bisphospho-D-glycerate + H+ + NADH <-> GAP + NAD+ + Pi  (cytosol)
   Genes: GAPDHS or GAPDH
   Evidence: PMID 12027953, 14993695, 3370218, 7144574
   KEGG R01061; MetaNetX MNXR100040

21. MAR04375, EC 4.1.2.13
   DHAP + GAP <-> fructose-1,6-bisphosphate  (cytosol)
   Genes: ALDOC or ALDOB or ALDOA or LOC112694756
   Evidence: PMID 10641038, 10797566, 12417303, 12676688, 1392515, 2752067
   KEGG R01068; MetaNetX MNXR99459

22. MAR04377, EC 3.1.3.11
   fructose-1,6-bisphosphate + H2O -> fructose-6-phosphate + Pi  (cytosol)
   Genes: FBP2 or FBP1
   Evidence: PMID 15295071, 214743, 3032541
   KEGG R00762; MetaNetX MNXR106670, MNXR99465 Closed in the default model.

23. MAR04379, EC 2.7.1.11
   ATP + fructose-6-phosphate -> ADP + fructose-1,6-bisphosphate + H+  (cytosol)
   Genes: PFKP or PFKL or PFKM
   Evidence: PMID 12049998, 5667967
   KEGG R00756; MetaNetX MNXR102507, MNXR106666

24. MAR04301, EC 2.7.1.11
   fructose-6-phosphate + UTP -> fructose-1,6-bisphosphate + H+ + UDP  (cytosol)
   Genes: PFKP or PFKL or PFKM or CFAP410
   Evidence: PMID 11945275, 4276999
   KEGG R00769; MetaNetX MNXR105312, MNXR106676 Closed in the default model.

25. MAR04381, EC 5.3.1.9
   fructose-6-phosphate <-> glucose-6-phosphate  (cytosol)
   Genes: GPI
   Evidence: PMID 2272676, 2843500
   KEGG R00771; MetaNetX MNXR102535, MNXR106678

26. MAR04396, EC 5.4.2.2, 5.4.2.5, 5.4.2.6, 5.2.2.2
   glucose-1-phosphate <-> glucose-6-phosphate  (cytosol)
   Genes: PGM1 or PGM5 or PGM2
   Evidence: PMID 600270
   KEGG R08639; MetaNetX MNXR102528, MNXR102548

27. MAR07748, EC 5.3.1.9
   beta-D-glucose-6-phosphate <-> glucose-6-phosphate  (cytosol)
   Genes: GPI
   KEGG R02739; MetaNetX MNXR99911

28. MAR07749, EC 5.3.1.9
   beta-D-glucose-6-phosphate <-> fructose-6-phosphate  (cytosol)
   Genes: GPI
   KEGG R03321; MetaNetX MNXR99910

29. MAR04391, EC 5.3.1.1
   DHAP <-> GAP  (cytosol)
   Genes: TPI1
   Evidence: PMID 1168838, 15262334, 15522269, 1959537, 2339591
   KEGG R01015; MetaNetX MNXR104918

30. MAR04521, EC 3.1.3.9
   glucose-6-phosphate + H2O -> glucose + Pi  (endoplasmic reticulum)
   Genes: G6PC1 or G6PC3 or G6PC2
   Evidence: PMID 12101013, 12485600, 1662952, 6291517, 6321405, 6935637
   KEGG R00303; MetaNetX MNXR99912

31. MAR06410, EC 1.2.4.1
   H+ + lipoamide + pyruvate -> CO2 + S-acetyldihydrolipoamide  (mitochondria)
   Genes: (PDHA1 and PDHB) or (PDHA2 and PDHB)
   Evidence: PMID 18032470, 2323578, 2748588
   KEGG R01699; MetaNetX MNXR102427, MNXR107129

32. MAR06412, EC 2.3.1.12
   CoA + S-acetyldihydrolipoamide -> acetyl-CoA + dihydrolipoamide  (mitochondria)
   Genes: (DLD and PDHA1 and DLAT and PDHB) or (DLD and DLAT and PDHA2 and PDHB)
   Evidence: PMID 12108679, 14741190
   KEGG R02569; MetaNetX MNXR102430, MNXR107584

33. MAR07745, EC 5.1.3.3
   beta-D-glucose <-> glucose  (cytosol)
   Genes: GALM
   KEGG R01602; MetaNetX MNXR107082

34. MAR04394, EC 2.7.1.1, 2.7.1.2, 2.7.1.147
   ATP + glucose -> ADP + glucose-6-phosphate + H+  (cytosol)
   Genes: GCK or HKDC1 or HK1 or ADPGK or HK2 or HK3
   Evidence: PMID 16906315, 7061426, 7150652, 8717435
   KEGG R00299; MetaNetX MNXR100612 Closed in the default model.

35. MAR07746, EC 2.7.1.1, 2.7.1.2
   ATP + beta-D-glucose -> ADP + beta-D-glucose-6-phosphate + H+  (cytosol)
   Genes: GCK or HKDC1 or HK1 or HK2 or HK3
   KEGG R01600; MetaNetX MNXR107081 Closed in the default model.

36. MAR07747, EC 2.7.1.147
   ADP + beta-D-glucose -> AMP + beta-D-glucose-6-phosphate + H+  (cytosol)
   Genes: ADPGK
   KEGG R09086; MetaNetX MNXR112530

37. MAR08360, EC 1.11.1.6
   ethanol + H2O2 -> acetaldehyde + 2 H2O  (peroxisome)
   Genes: CAT
   MetaNetX MNXR96461

38. MAR08757
   ethanol + H+ + NADPH + O2 -> acetaldehyde + 2 H2O + NADP+  (cytosol)
   Genes: CYP2E1
   MetaNetX MNXR97980 Closed in the default model.

39. Glycerol-3-Phosphate Dehydrogenase (FAD), Mitochondrial, EC 1.1.99.5
   FAD [mitochondria] + sn-glycerol-3-phosphate [cytosol] -> DHAP [cytosol] + FADH2 [mitochondria]
   Genes: GPD2
   Evidence: PMID 11385633, 8549872
   MetaNetX MNXR99878 Closed in the default model.

40. MAR04355, EC 4.1.2.13
   DHAP + erythrose-4-phosphate -> sedoheptulose-1,7-bisphosphate  (cytosol)
   Genes: ALDOC or ALDOB or ALDOA or LOC112694756
   Evidence: PMID 10214945, 2198022, 4052378, 4084320, 6952783
   KEGG R01829; MetaNetX MNXR105337, MNXR99461 Closed in the default model.